# De Novo Triacylglycerol Biosynthesis TG(20:3(5Z,8Z,11Z)/22:2(13Z,16Z)/24:1(15Z)) (SMP0023266, PW024141)

Organism: Homo sapiens
Category: Metabolic

## Description
A triglyceride (TG, triacylglycerol, TAG, or triacylglyceride) is an ester derived from glycerol and three fatty acids. Triglycerides are the main constituents of body fat in humans and other animals, as well as vegetable fat. They are also present in the blood to enable the bidirectional transference of adipose fat and blood glucose from the liver, and are a major component of human skin oils. (Wikipedia) De novo biosynthesis of triglycerides is also known as the phosphatidic acid pathway, and it is mainly associated with the liver and adipose tissue. All membrane-localized enzymes are coloured dark green in the image. First, dihydroxyacetone phosphate (or glycerone phosphate) from glycolysis is used by the cytosolic enzyme glycerol-3-phosphate dehydrogenase [NAD(+)] to synthesize sn-glycerol 3-phosphate. Second, the mitochondrial outer membrane enzyme glycerol-3-phosphate acyltransferase esterifies an acyl-group to the sn-1 position of sn-glycerol 3-phosphate to form 1-acyl-sn-glycerol 3-phosphate (lysophosphatidic acid or LPA). The next three steps are localized to the endoplasmic reticulum membrane. The enzyme 1-acyl-sn-glycerol-3-phosphate acyltransferase converts LPA into phosphatidic acid (1,2-diacyl-sn-glycerol 3-phosphate) by esterifying an acyl-group to the sn-2 position of the glycerol backbone. Next, magnesium-dependent phosphatidate phosphatase catalyzes the conversion of phosphatidic acid into diacylglycerol. Last, the enzyme diacylglycerol O-acyltransferase synthesizes triacylglycerol from diacylglycerol and a fatty acyl-CoA.

## Reactions and transport
1. NADH + Dihydroxyacetone phosphate + Hydrogen Ion => NAD + Glycerol 3-phosphate; catalyst: Glycerol-3-phosphate dehydrogenase [NAD(+)], cytoplasmic (GPD1)
2. Meadoyl-CoA + Glycerol 3-phosphate => Coenzyme A + LPA(20:3(5Z,8Z,11Z)/0:0); catalyst: Glycerol-3-phosphate acyltransferase 1, mitochondrial (GPAM)
3. LPA(20:3(5Z,8Z,11Z)/0:0) + Docosadienoyl-CoA => Coenzyme A + PA(20:3(5Z,8Z,11Z)/22:2(13Z,16Z)); catalyst: 1-acyl-sn-glycerol-3-phosphate acyltransferase alpha (AGPAT1)
4. Water + PA(20:3(5Z,8Z,11Z)/22:2(13Z,16Z)) => DG(20:3(5Z,8Z,11Z)/22:2(13Z,16Z)/0:0) + Phosphate; catalyst: Phosphatidate phosphatase LPIN1 (LPIN1)
5. Nervonoyl-CoA + DG(20:3(5Z,8Z,11Z)/22:2(13Z,16Z)/0:0) => Coenzyme A + TG(20:3(5Z,8Z,11Z)/22:2(13Z,16Z)/24:1(15Z)); catalyst: Diacylglycerol O-acyltransferase 1 (DGAT1)

## Linked pathways
Glycolysis via Dihydroxyacetone phosphate

## Proteins
Glycerol-3-phosphate acyltransferase 1, mitochondrial (GPAM, Q9HCL2); Glycerol-3-phosphate dehydrogenase [NAD(+)], cytoplasmic (GPD1, P21695); 1-acyl-sn-glycerol-3-phosphate acyltransferase alpha (AGPAT1, Q99943); Diacylglycerol O-acyltransferase 1 (DGAT1, O75907); Phosphatidate phosphatase LPIN1 (LPIN1, Q14693)

## Metabolites
Coenzyme A; DG(20:3(5Z,8Z,11Z)/22:2(13Z,16Z)/0:0); Dihydroxyacetone phosphate; Docosadienoyl-CoA; Glycerol 3-phosphate; Hydrogen Ion; LPA(20:3(5Z,8Z,11Z)/0:0); Meadoyl-CoA; NAD; NADH; Nervonoyl-CoA; PA(20:3(5Z,8Z,11Z)/22:2(13Z,16Z)); Phosphate; TG(20:3(5Z,8Z,11Z)/22:2(13Z,16Z)/24:1(15Z)); Water

## References
PMID 18238778, PMID 21873652, PMID 16214399, PMID 8944226, PMID 24549054, PMID 7772607, PMID 14702039, PMID 17974005